A KEGG organism pathway
Organism: Shewanella halotolerans (Prokaryotes > Bacteria > other Gammaproteobacteria > Shewanella)
Projected from a reference pathway through KEGG orthologs, so not all of it need apply to this organism.
Only part of this genome's gene assignments is listed here. (part 1 of 3)

## Reaction sequence 1
Step 1: L-Glutamate <=> L-Glutamyl-tRNA(Glu). tRNA(Glu) + L-Glutamate + ATP <=> L-Glutamyl-tRNA(Glu) + Diphosphate + AMP (R05578, EC 6.1.1.17). Catalysed by glutamyl-tRNA synthetase: gltX (K0H81_12695).
Step 2: L-Glutamyl-tRNA(Glu) <=> (S)-4-Amino-5-oxopentanoate. L-Glutamyl-tRNA(Glu) + NADPH + H+ <=> (S)-4-Amino-5-oxopentanoate + tRNA(Glu) + NADP+ (R04109, EC 1.2.1.70). Catalysed by glutamyl-tRNA reductase: hemA (K0H81_05070).
Step 3: (S)-4-Amino-5-oxopentanoate <=> 5-Aminolevulinate. 5-Aminolevulinate <=> (S)-4-Amino-5-oxopentanoate (R02272, EC 5.4.3.8). Catalysed by glutamate-1-semialdehyde 2,1-aminomutase: hemL (K0H81_15060).
Step 4: 5-Aminolevulinate <=> Porphobilinogen. 2 5-Aminolevulinate <=> Porphobilinogen + 2 H2O (R00036, EC 4.2.1.24). Catalysed by porphobilinogen synthase: hemB (K0H81_17605).
Step 5: Porphobilinogen <=> Hydroxymethylbilane. 4 Porphobilinogen + H2O <=> Hydroxymethylbilane + 4 Ammonia (R00084, EC 2.5.1.61). Catalysed by hydroxymethylbilane synthase: hemC (K0H81_01665).
Step 6: Hydroxymethylbilane <=> Uroporphyrinogen III. Hydroxymethylbilane <=> Uroporphyrinogen III + H2O (R03165, EC 4.2.1.75). Catalysed by uroporphyrinogen-III synthase: K0H81_01660.
Step 7: Uroporphyrinogen III <=> Coproporphyrinogen III. Uroporphyrinogen III <=> Coproporphyrinogen III + 4 CO2 (R03197, EC 4.1.1.37). Catalysed by uroporphyrinogen decarboxylase: hemE (K0H81_17810).
Step 8: Coproporphyrinogen III <=> Protoporphyrinogen IX. Coproporphyrinogen III + Oxygen <=> Protoporphyrinogen IX + 2 CO2 + 2 H2O (R03220, EC 1.3.3.3). Catalysed by coproporphyrinogen III oxidase: hemF (K0H81_19605). Alternatively: Coproporphyrinogen III + 2 S-Adenosyl-L-methionine <=> Protoporphyrinogen IX + 2 CO2 + 2 L-Methionine + 2 5'-Deoxyadenosine (R06895, EC 1.3.98.3). Catalysed by oxygen-independent coproporphyrinogen III oxidase: hemN (K0H81_19540).
Step 9: Protoporphyrinogen IX <=> Protoporphyrin. Protoporphyrinogen IX + 3 Quinone <=> Protoporphyrin + 3 Hydroquinone (R09489, EC 1.3.5.3). Catalysed by menaquinone-dependent protoporphyrinogen oxidase: hemG (K0H81_00110), hemG (K0H81_00120), hemG (K0H81_03525).
Step 10: Protoporphyrin <=> Heme. Protoporphyrin + Fe2+ <=> Heme + 2 H+ (R00310, EC 4.98.1.1). Catalysed by protoporphyrin/coproporphyrin ferrochelatase: hemH (K0H81_08515), hemH (K0H81_14395).

## Reaction sequence 2
Step 1: Pyruvate <=> (S)-2-Acetolactate. (S)-2-Acetolactate + CO2 <=> 2 Pyruvate (R00226, EC 2.2.1.6). Catalysed by acetolactate synthase I/II/III large subunit: ilvG (K0H81_01500), K0H81_10915, K0H81_13395; acetolactate synthase I/III small subunit: ilvN (K0H81_10920); acetolactate synthase II small subunit: ilvM (K0H81_01505).
Step 2: (S)-2-Acetolactate <=> 3-Hydroxy-3-methyl-2-oxobutanoic acid (R05071, EC 1.1.1.86). Catalysed by ketol-acid reductoisomerase: ilvC (K0H81_01495).
Step 3: 3-Hydroxy-3-methyl-2-oxobutanoic acid <=> (R)-2,3-Dihydroxy-3-methylbutanoate. (R)-2,3-Dihydroxy-3-methylbutanoate + NADP+ <=> 3-Hydroxy-3-methyl-2-oxobutanoic acid + NADPH + H+ (R04440, EC 1.1.1.86). Catalysed by ketol-acid reductoisomerase: ilvC.
  Alternative to steps 2-3: (S)-2-Acetolactate => (R)-2,3-Dihydroxy-3-methylbutanoate. (R)-2,3-Dihydroxy-3-methylbutanoate + NADP+ <=> (S)-2-Acetolactate + NADPH + H+ (R04439, EC 1.1.1.86). Catalysed by ketol-acid reductoisomerase: ilvC.
Step 4: (R)-2,3-Dihydroxy-3-methylbutanoate <=> 3-Methyl-2-oxobutanoic acid. (R)-2,3-Dihydroxy-3-methylbutanoate <=> 3-Methyl-2-oxobutanoic acid + H2O (R04441, EC 4.2.1.9). Catalysed by dihydroxy-acid dehydratase: ilvD (K0H81_01515).
Step 5: 3-Methyl-2-oxobutanoic acid <=> L-Valine. L-Valine + 2-Oxoglutarate <=> 3-Methyl-2-oxobutanoic acid + L-Glutamate (R01214, EC 2.6.1.42). Catalysed by branched-chain amino acid aminotransferase: K0H81_01445, K0H81_01510.
Step 6: New starting compound: 2-Oxobutanoate <=> (S)-2-Aceto-2-hydroxybutanoate. Pyruvate + 2-Oxobutanoate <=> (S)-2-Aceto-2-hydroxybutanoate + CO2 (R08648, EC 2.2.1.6). Catalysed by acetolactate synthase I/II/III large subunit: ilvG, K0H81_10915, K0H81_13395; acetolactate synthase I/III small subunit: ilvN; acetolactate synthase II small subunit: ilvM.
Step 7: (S)-2-Aceto-2-hydroxybutanoate <=> (R)-3-Hydroxy-3-methyl-2-oxopentanoate (R05069, EC 1.1.1.86). Catalysed by ketol-acid reductoisomerase: ilvC.
Step 8: (R)-3-Hydroxy-3-methyl-2-oxopentanoate <=> (R)-2,3-Dihydroxy-3-methylpentanoate. (R)-2,3-Dihydroxy-3-methylpentanoate + NADP+ <=> (R)-3-Hydroxy-3-methyl-2-oxopentanoate + NADPH + H+ (R05068, EC 1.1.1.86). Catalysed by ketol-acid reductoisomerase: ilvC.
Step 9: (R)-2,3-Dihydroxy-3-methylpentanoate <=> (S)-3-Methyl-2-oxopentanoic acid. (R)-2,3-Dihydroxy-3-methylpentanoate <=> (S)-3-Methyl-2-oxopentanoic acid + H2O (R05070, EC 4.2.1.9). Catalysed by dihydroxy-acid dehydratase: ilvD.
Step 10: (S)-3-Methyl-2-oxopentanoic acid <=> L-Isoleucine. L-Isoleucine + 2-Oxoglutarate <=> (S)-3-Methyl-2-oxopentanoic acid + L-Glutamate (R02199, EC 2.6.1.42). Catalysed by branched-chain amino acid aminotransferase: K0H81_01445, K0H81_01510.

## Reaction sequence 3
Step 1: 5-Phospho-alpha-D-ribose 1-diphosphate <=> 1-(5-Phospho-D-ribosyl)-ATP. 1-(5-Phospho-D-ribosyl)-ATP + Diphosphate <=> ATP + 5-Phospho-alpha-D-ribose 1-diphosphate (R01071, EC 2.4.2.17). Catalysed by ATP phosphoribosyltransferase: hisG (K0H81_08670).
Step 2: 1-(5-Phospho-D-ribosyl)-ATP <=> Phosphoribosyl-AMP. 1-(5-Phospho-D-ribosyl)-ATP + H2O <=> Phosphoribosyl-AMP + Diphosphate (R04035, EC 3.6.1.31). Catalysed by phosphoribosyl-AMP cyclohydrolase / phosphoribosyl-ATP pyrophosphohydrolase: K0H81_08635.
Step 3: Phosphoribosyl-AMP <=> 5-(5-Phospho-D-ribosylaminoformimino)-1-(5-phosphoribosyl)-imidazole-4-carboxamide. Phosphoribosyl-AMP + H2O <=> 5-(5-Phospho-D-ribosylaminoformimino)-1-(5-phosphoribosyl)-imidazole-4-carboxamide (R04037, EC 3.5.4.19). Catalysed by phosphoribosyl-AMP cyclohydrolase / phosphoribosyl-ATP pyrophosphohydrolase: K0H81_08635.
Step 4: 5-(5-Phospho-D-ribosylaminoformimino)-1-(5-phosphoribosyl)-imidazole-4-carboxamide <=> N-(5'-Phospho-D-1'-ribulosylformimino)-5-amino-1-(5''-phospho-D-ribosyl)-4-imidazolecarboxamide (R04640, EC 5.3.1.16). Catalysed by phosphoribosylformimino-5-aminoimidazole carboxamide ribotide isomerase: hisA (K0H81_08645).
Step 5: N-(5'-Phospho-D-1'-ribulosylformimino)-5-amino-1-(5''-phospho-D-ribosyl)-4-imidazolecarboxamide <=> D-erythro-1-(Imidazol-4-yl)glycerol 3-phosphate. N-(5'-Phospho-D-1'-ribulosylformimino)-5-amino-1-(5''-phospho-D-ribosyl)-4-imidazolecarboxamide + L-Glutamine <=> D-erythro-1-(Imidazol-4-yl)glycerol 3-phosphate + 1-(5'-Phosphoribosyl)-5-amino-4-imidazolecarboxamide + L-Glutamate (R04558, EC 4.3.2.10). Catalysed by imidazole glycerol-phosphate synthase subunit HisF: hisF (K0H81_08640); imidazole glycerol-phosphate synthase subunit HisH: hisH (K0H81_08650).
Step 6: D-erythro-1-(Imidazol-4-yl)glycerol 3-phosphate <=> 3-(Imidazol-4-yl)-2-oxopropyl phosphate. D-erythro-1-(Imidazol-4-yl)glycerol 3-phosphate <=> 3-(Imidazol-4-yl)-2-oxopropyl phosphate + H2O (R03457, EC 4.2.1.19). Catalysed by imidazoleglycerol-phosphate dehydratase / histidinol-phosphatase: hisB (K0H81_08655).
Step 7: 3-(Imidazol-4-yl)-2-oxopropyl phosphate <=> L-Histidinol phosphate. L-Histidinol phosphate + 2-Oxoglutarate <=> 3-(Imidazol-4-yl)-2-oxopropyl phosphate + L-Glutamate (R03243, EC 2.6.1.9). Catalysed by histidinol-phosphate aminotransferase: hisC (K0H81_08660).
Step 8: L-Histidinol phosphate <=> L-Histidinol. L-Histidinol phosphate + H2O <=> L-Histidinol + Orthophosphate (R03013, EC 3.1.3.15). Catalysed by imidazoleglycerol-phosphate dehydratase / histidinol-phosphatase: hisB.
Step 9: L-Histidinol <=> L-Histidinal. L-Histidinol + NAD+ <=> L-Histidinal + NADH + H+ (R03012, EC 1.1.1.23). Catalysed by histidinol dehydrogenase: hisD (K0H81_08665).
Step 10: L-Histidinal <=> L-Histidine. L-Histidinal + H2O + NAD+ <=> L-Histidine + NADH + H+ (R01163, EC 1.1.1.23). Catalysed by histidinol dehydrogenase: hisD.

## Reaction sequence 4
Step 1: GTP <=> 2,5-Diamino-6-(5-phospho-D-ribosylamino)pyrimidin-4(3H)-one. GTP + 4 H2O <=> Formate + 2,5-Diamino-6-(5-phospho-D-ribosylamino)pyrimidin-4(3H)-one + 2 Orthophosphate (R00425, EC 3.5.4.25). Catalysed by GTP cyclohydrolase II: ribA (K0H81_07415); 3,4-dihydroxy 2-butanone 4-phosphate synthase / GTP cyclohydrolase II: ribB (K0H81_14110).
Step 2: 2,5-Diamino-6-(5-phospho-D-ribosylamino)pyrimidin-4(3H)-one <=> 5-Amino-6-(5'-phosphoribosylamino)uracil. 2,5-Diamino-6-(5-phospho-D-ribosylamino)pyrimidin-4(3H)-one + H2O <=> 5-Amino-6-(5'-phosphoribosylamino)uracil + Ammonia (R03459, EC 3.5.4.26). Catalysed by diaminohydroxyphosphoribosylaminopyrimidine deaminase / 5-amino-6-(5-phosphoribosylamino)uracil reductase: ribD (K0H81_14120).
Step 3: 5-Amino-6-(5'-phosphoribosylamino)uracil <=> 5-Amino-6-(5'-phospho-D-ribitylamino)uracil. 5-Amino-6-(5'-phospho-D-ribitylamino)uracil + NADP+ <=> 5-Amino-6-(5'-phosphoribosylamino)uracil + NADPH + H+ (R03458, EC 1.1.1.193). Catalysed by diaminohydroxyphosphoribosylaminopyrimidine deaminase / 5-amino-6-(5-phosphoribosylamino)uracil reductase: ribD.
Step 4: 5-Amino-6-(5'-phospho-D-ribitylamino)uracil <=> 5-Amino-6-(1-D-ribitylamino)uracil. 5-Amino-6-(5'-phospho-D-ribitylamino)uracil + H2O <=> 5-Amino-6-(1-D-ribitylamino)uracil + Orthophosphate (R07280, EC 3.1.3.104). Catalysed by FMN hydrolase / 5-amino-6-(5-phospho-D-ribitylamino)uracil phosphatase: K0H81_01705.
Step 5: New starting compound: D-Ribulose 5-phosphate <=> L-3,4-Dihydroxybutan-2-one 4-phosphate. D-Ribulose 5-phosphate <=> L-3,4-Dihydroxybutan-2-one 4-phosphate + Formate (R07281, EC 4.1.99.12). Catalysed by 3,4-dihydroxy 2-butanone 4-phosphate synthase: ribB (K0H81_00195); 3,4-dihydroxy 2-butanone 4-phosphate synthase / GTP cyclohydrolase II: ribB.
Step 6: 5-Amino-6-(1-D-ribitylamino)uracil + L-3,4-Dihydroxybutan-2-one 4-phosphate <=> 6,7-Dimethyl-8-(D-ribityl)lumazine. 5-Amino-6-(1-D-ribitylamino)uracil + L-3,4-Dihydroxybutan-2-one 4-phosphate <=> 6,7-Dimethyl-8-(D-ribityl)lumazine + 2 H2O + Orthophosphate (R04457, EC 2.5.1.78). Catalysed by 6,7-dimethyl-8-ribityllumazine synthase: ribE (K0H81_14105).
Step 7: 6,7-Dimethyl-8-(D-ribityl)lumazine <=> Riboflavin. 2 6,7-Dimethyl-8-(D-ribityl)lumazine <=> Riboflavin + 5-Amino-6-(1-D-ribitylamino)uracil (R00066, EC 2.5.1.9). Catalysed by riboflavin synthase: K0H81_09540, K0H81_14115.
Step 8: Riboflavin <=> FMN. ATP + Riboflavin <=> ADP + FMN (R00549, EC 2.7.1.26). Catalysed by riboflavin kinase / FMN adenylyltransferase: ribF (K0H81_14625).
Step 9: FMN <=> FAD. ATP + FMN <=> Diphosphate + FAD (R00161, EC 2.7.7.2). Catalysed by riboflavin kinase / FMN adenylyltransferase: ribF.

## Reaction sequence 5
Step 1: Chorismate <=> Isochorismate (R01717, EC 5.4.4.2). Catalysed by menaquinone-specific isochorismate synthase: K0H81_19325.
Step 2: Isochorismate <=> 2-Succinyl-5-enolpyruvyl-6-hydroxy-3-cyclohexene-1-carboxylate. Isochorismate + 2-Oxoglutarate <=> 2-Succinyl-5-enolpyruvyl-6-hydroxy-3-cyclohexene-1-carboxylate + CO2 (R08165, EC 2.2.1.9). Catalysed by 2-succinyl-5-enolpyruvyl-6-hydroxy-3-cyclohexene-1-carboxylate synthase: menD (K0H81_18935).
Step 3: 2-Succinyl-5-enolpyruvyl-6-hydroxy-3-cyclohexene-1-carboxylate <=> (1R,6R)-6-Hydroxy-2-succinylcyclohexa-2,4-diene-1-carboxylate. 2-Succinyl-5-enolpyruvyl-6-hydroxy-3-cyclohexene-1-carboxylate <=> (1R,6R)-6-Hydroxy-2-succinylcyclohexa-2,4-diene-1-carboxylate + Pyruvate (R08166, EC 4.2.99.20). Catalysed by 2-succinyl-6-hydroxy-2,4-cyclohexadiene-1-carboxylate synthase: menH (K0H81_18940).
Step 4: (1R,6R)-6-Hydroxy-2-succinylcyclohexa-2,4-diene-1-carboxylate <=> 2-Succinylbenzoate. 2-Succinylbenzoate + H2O <=> (1R,6R)-6-Hydroxy-2-succinylcyclohexa-2,4-diene-1-carboxylate (R04031, EC 4.2.1.113). Catalysed by o-succinylbenzoate synthase: menC (K0H81_18945).
Step 5: 2-Succinylbenzoate <=> 2-Succinylbenzoyl-CoA. ATP + 2-Succinylbenzoate + CoA <=> AMP + Diphosphate + 2-Succinylbenzoyl-CoA (R04030, EC 6.2.1.26). Catalysed by o-succinylbenzoate---CoA ligase: menE (K0H81_18950).
Step 6: 2-Succinylbenzoyl-CoA <=> 1,4-Dihydroxy-2-naphthoyl-CoA. 2-Succinylbenzoyl-CoA <=> 1,4-Dihydroxy-2-naphthoyl-CoA + H2O (R07263, EC 4.1.3.36). Catalysed by naphthoate synthase: K0H81_20040.
Step 7: 1,4-Dihydroxy-2-naphthoyl-CoA <=> 1,4-Dihydroxy-2-naphthoate. 1,4-Dihydroxy-2-naphthoyl-CoA + H2O <=> 1,4-Dihydroxy-2-naphthoate + CoA (R07262, EC 3.1.2.28). Catalysed by 1,4-dihydroxy-2-naphthoyl-CoA hydrolase: K0H81_16645.
Step 8: 1,4-Dihydroxy-2-naphthoate + all-trans-Polyprenyl diphosphate <=> Demethylmenaquinol. all-trans-Polyprenyl diphosphate + 1,4-Dihydroxy-2-naphthoate <=> Demethylmenaquinol + Diphosphate + CO2 (R10757, EC 2.5.1.74). Catalysed by 1,4-dihydroxy-2-naphthoate polyprenyltransferase: K0H81_06830.
Step 9: Demethylmenaquinol <=> Menaquinol. Demethylmenaquinol + S-Adenosyl-L-methionine <=> Menaquinol + S-Adenosyl-L-homocysteine (R09736, EC 2.1.1.163). Catalysed by demethylmenaquinone methyltransferase / 2-methoxy-6-polyprenyl-1,4-benzoquinol methylase: ubiE (K0H81_17560).

## Reaction sequence 6
Step 1: Chorismate <=> 4-Hydroxybenzoate. 4-Hydroxybenzoate + Pyruvate <=> Chorismate (R01302, EC 4.1.3.40). Catalysed by chorismate lyase: K0H81_19675.
Step 2: 4-Hydroxybenzoate + all-trans-Polyprenyl diphosphate <=> 4-Hydroxy-3-polyprenylbenzoate. all-trans-Polyprenyl diphosphate + 4-Hydroxybenzoate <=> 4-Hydroxy-3-polyprenylbenzoate + Diphosphate (R05000, EC 2.5.1.39). Catalysed by 4-hydroxybenzoate polyprenyltransferase: ubiA (K0H81_17615).
Step 3: 4-Hydroxy-3-polyprenylbenzoate <=> 2-Polyprenylphenol. 2-Polyprenylphenol + CO2 <=> 4-Hydroxy-3-polyprenylbenzoate (R04985, EC 4.1.1.98). Catalysed by 4-hydroxy-3-polyprenylbenzoate decarboxylase: ubiD (K0H81_01875); flavin prenyltransferase: K0H81_16390.
Step 4: 2-Polyprenylphenol <=> 2-Polyprenyl-6-hydroxyphenol. 2-Polyprenylphenol + NADPH + H+ + Oxygen <=> 2-Polyprenyl-6-hydroxyphenol + NADP+ + H2O (R08768, EC 1.14.13.240). Catalysed by 2-polyprenylphenol 6-hydroxylase: K0H81_04255.
Step 5: 2-Polyprenyl-6-hydroxyphenol <=> 2-Polyprenyl-6-methoxyphenol. 2-Polyprenyl-6-hydroxyphenol + S-Adenosyl-L-methionine <=> 2-Polyprenyl-6-methoxyphenol + S-Adenosyl-L-homocysteine (R08769, EC 2.1.1.222). Catalysed by 2-polyprenyl-6-hydroxyphenyl methylase / 3-demethylubiquinone-9 3-methyltransferase: ubiG (K0H81_09990), ubiG (K0H81_20165).
Step 6: 2-Polyprenyl-6-methoxyphenol <=> 2-Methoxy-6-all-trans-polyprenyl-1,4-benzoquinol. 2-Polyprenyl-6-methoxyphenol + Oxygen <=> 2-Methoxy-6-all-trans-polyprenyl-1,4-benzoquinol + H2O (R12658, EC 1.14.13.-). Catalysed by 2-octaprenyl-6-methoxyphenol hydroxylase: ubiH (K0H81_04250).
Step 7: 2-Methoxy-6-all-trans-polyprenyl-1,4-benzoquinol <=> 5-Methoxy-2-methyl-3-(all-trans-polyprenyl)benzene-1,4-diol. S-Adenosyl-L-methionine + 2-Methoxy-6-all-trans-polyprenyl-1,4-benzoquinol <=> S-Adenosyl-L-homocysteine + 5-Methoxy-2-methyl-3-(all-trans-polyprenyl)benzene-1,4-diol (R09737, EC 2.1.1.201). Catalysed by demethylmenaquinone methyltransferase / 2-methoxy-6-polyprenyl-1,4-benzoquinol methylase: ubiE.
Step 8: 5-Methoxy-2-methyl-3-(all-trans-polyprenyl)benzene-1,4-diol <=> 3-Demethylubiquinol. 5-Methoxy-2-methyl-3-(all-trans-polyprenyl)benzene-1,4-diol + Reduced acceptor + Oxygen <=> 3-Demethylubiquinol + Acceptor + H2O (R12067, EC 1.14.99.60). Catalysed by 3-demethoxyubiquinol 3-hydroxylase: K0H81_04990.
Step 9: 3-Demethylubiquinol <=> Ubiquinol. S-Adenosyl-L-methionine + 3-Demethylubiquinol <=> S-Adenosyl-L-homocysteine + Ubiquinol (R12657, EC 2.1.1.64). Catalysed by 2-polyprenyl-6-hydroxyphenyl methylase / 3-demethylubiquinone-9 3-methyltransferase: ubiG.

## Reaction sequence 7
Step 1: Phosphoenolpyruvate + D-Erythrose 4-phosphate <=> 2-Dehydro-3-deoxy-D-arabino-heptonate 7-phosphate. Phosphoenolpyruvate + D-Erythrose 4-phosphate + H2O <=> 2-Dehydro-3-deoxy-D-arabino-heptonate 7-phosphate + Orthophosphate (R01826, EC 2.5.1.54). Catalysed by 3-deoxy-7-phosphoheptulonate synthase: K0H81_12115, K0H81_14780, aroG (K0H81_15815).
Step 2: 2-Dehydro-3-deoxy-D-arabino-heptonate 7-phosphate <=> 3-Dehydroquinate. 2-Dehydro-3-deoxy-D-arabino-heptonate 7-phosphate <=> 3-Dehydroquinate + Orthophosphate (R03083, EC 4.2.3.4). Catalysed by 3-dehydroquinate synthase: aroB (K0H81_01125).
Step 3: 3-Dehydroquinate <=> 3-Dehydroshikimate. 3-Dehydroquinate <=> 3-Dehydroshikimate + H2O (R03084, EC 4.2.1.10). Catalysed by 3-dehydroquinate dehydratase II: aroQ (K0H81_17500).
Step 4: 3-Dehydroshikimate <=> Shikimate. Shikimate + NADP+ <=> 3-Dehydroshikimate + NADPH + H+ (R02413, EC 1.1.1.25). Catalysed by shikimate dehydrogenase: aroE (K0H81_19595).
Step 5: Shikimate <=> Shikimate 3-phosphate. ATP + Shikimate <=> ADP + Shikimate 3-phosphate (R02412, EC 2.7.1.71). Catalysed by shikimate kinase: aroK (K0H81_01120).
Step 6: Shikimate 3-phosphate <=> 5-O-(1-Carboxyvinyl)-3-phosphoshikimate. Phosphoenolpyruvate + Shikimate 3-phosphate <=> Orthophosphate + 5-O-(1-Carboxyvinyl)-3-phosphoshikimate (R03460, EC 2.5.1.19). Catalysed by 3-phosphoshikimate 1-carboxyvinyltransferase: aroA (K0H81_09970).
Step 7: 5-O-(1-Carboxyvinyl)-3-phosphoshikimate <=> Chorismate. 5-O-(1-Carboxyvinyl)-3-phosphoshikimate <=> Chorismate + Orthophosphate (R01714, EC 4.2.3.5). Catalysed by chorismate synthase: aroC (K0H81_07560).

## Reaction sequence 8
Step 1: Chorismate <=> Anthranilate. Chorismate + Ammonia <=> Anthranilate + Pyruvate + H2O (R00985, EC 4.1.3.27). Catalysed by anthranilate synthase component I: K0H81_08410; anthranilate synthase component II: K0H81_08405. Alternatively: Chorismate + L-Glutamine <=> Anthranilate + Pyruvate + L-Glutamate (R00986, EC 4.1.3.27). Catalysed by anthranilate synthase component I: K0H81_08410; anthranilate synthase component II: K0H81_08405.
Step 2: Anthranilate <=> N-(5-Phospho-D-ribosyl)anthranilate. N-(5-Phospho-D-ribosyl)anthranilate + Diphosphate <=> Anthranilate + 5-Phospho-alpha-D-ribose 1-diphosphate (R01073, EC 2.4.2.18). Catalysed by anthranilate phosphoribosyltransferase: trpD (K0H81_08400).
Step 3: N-(5-Phospho-D-ribosyl)anthranilate <=> 1-(2-Carboxyphenylamino)-1-deoxy-D-ribulose 5-phosphate (R03509, EC 5.3.1.24). Catalysed by indole-3-glycerol phosphate synthase / phosphoribosylanthranilate isomerase: trpCF (K0H81_08395).
Step 4: 1-(2-Carboxyphenylamino)-1-deoxy-D-ribulose 5-phosphate <=> Indoleglycerol phosphate. 1-(2-Carboxyphenylamino)-1-deoxy-D-ribulose 5-phosphate <=> Indoleglycerol phosphate + CO2 + H2O (R03508, EC 4.1.1.48). Catalysed by indole-3-glycerol phosphate synthase / phosphoribosylanthranilate isomerase: trpCF.
Step 5: Indoleglycerol phosphate <=> L-Tryptophan. L-Serine + Indoleglycerol phosphate <=> L-Tryptophan + D-Glyceraldehyde 3-phosphate + H2O (R02722, EC 4.2.1.20). Catalysed by tryptophan synthase alpha chain: trpA (K0H81_08385); tryptophan synthase beta chain: trpB (K0H81_08390).

## Reaction sequence 9
Step 1: Acetyl-CoA + Oxaloacetate <=> Citrate. Citrate + CoA <=> Acetyl-CoA + H2O + Oxaloacetate (R00351, EC 2.3.3.1, 2.3.3.5). Catalysed by citrate synthase: K0H81_11595; 2-methylcitrate synthase: prpC (K0H81_10660).
Step 2: Citrate <=> cis-Aconitate. Citrate <=> cis-Aconitate + H2O (R01325, EC 4.2.1.3). Catalysed by aconitate hydratase 2 / 2-methylisocitrate dehydratase: acnB (K0H81_17820).
Step 3: cis-Aconitate <=> Isocitrate. Isocitrate <=> cis-Aconitate + H2O (R01900, EC 4.2.1.3). Catalysed by aconitate hydratase 2 / 2-methylisocitrate dehydratase: acnB.
Step 4: Isocitrate <=> Glyoxylate. Isocitrate <=> Succinate + Glyoxylate (R00479, EC 4.1.3.1). Catalysed by isocitrate/methylisocitrate lyase: aceA (K0H81_13670).
Step 5: Acetyl-CoA + Glyoxylate <=> (S)-Malate. (S)-Malate + CoA <=> Acetyl-CoA + H2O + Glyoxylate (R00472, EC 2.3.3.9). Catalysed by malate synthase: K0H81_06825, aceB (K0H81_13675).
Step 6: (S)-Malate <=> Oxaloacetate. (S)-Malate + NAD+ <=> Oxaloacetate + NADH + H+ (R00342, EC 1.1.1.37). Catalysed by malate dehydrogenase: mdh (K0H81_15740).

## Reaction sequence 10
Step 1: L-Aspartate <=> 4-Phospho-L-aspartate. ATP + L-Aspartate <=> ADP + 4-Phospho-L-aspartate (R00480, EC 2.7.2.4). Catalysed by aspartate kinase: lysC (K0H81_16175); bifunctional aspartokinase / homoserine dehydrogenase 1: thrA (K0H81_14720); bifunctional aspartokinase / homoserine dehydrogenase 2: K0H81_02695.
Step 2: 4-Phospho-L-aspartate <=> L-Aspartate 4-semialdehyde. L-Aspartate 4-semialdehyde + Orthophosphate + NADP+ <=> 4-Phospho-L-aspartate + NADPH + H+ (R02291, EC 1.2.1.11). Catalysed by aspartate-semialdehyde dehydrogenase: K0H81_08145.
Step 3: L-Aspartate 4-semialdehyde <=> L-Homoserine. L-Homoserine + NAD+ <=> L-Aspartate 4-semialdehyde + NADH + H+ (R01773, EC 1.1.1.3). Catalysed by bifunctional aspartokinase / homoserine dehydrogenase 1: thrA; bifunctional aspartokinase / homoserine dehydrogenase 2: K0H81_02695. Alternatively: L-Homoserine + NADP+ <=> L-Aspartate 4-semialdehyde + NADPH + H+ (R01775, EC 1.1.1.3). Catalysed by bifunctional aspartokinase / homoserine dehydrogenase 1: thrA; bifunctional aspartokinase / homoserine dehydrogenase 2: K0H81_02695.
Step 4: L-Homoserine <=> O-Phospho-L-homoserine. ATP + L-Homoserine <=> ADP + O-Phospho-L-homoserine (R01771, EC 2.7.1.39). Catalysed by homoserine kinase: thrB (K0H81_14715).
Step 5: O-Phospho-L-homoserine <=> L-Threonine. O-Phospho-L-homoserine + H2O <=> L-Threonine + Orthophosphate (R01466, EC 4.2.3.1). Catalysed by threonine synthase: thrC (K0H81_14710).

## Reaction sequence 11
Step 1: 3-Methyl-2-oxobutanoic acid + Acetyl-CoA <=> alpha-Isopropylmalate. alpha-Isopropylmalate + CoA <=> Acetyl-CoA + 3-Methyl-2-oxobutanoic acid + H2O (R01213, EC 2.3.3.13). Catalysed by 2-isopropylmalate synthase: leuA (K0H81_18105).
Step 2: alpha-Isopropylmalate <=> (2R,3S)-3-Isopropylmalate. alpha-Isopropylmalate <=> 2-Isopropylmaleate + H2O (R03968, EC 4.2.1.33). Catalysed by 3-isopropylmalate/(R)-2-methylmalate dehydratase large subunit: leuC (K0H81_18095); 3-isopropylmalate/(R)-2-methylmalate dehydratase small subunit: leuD (K0H81_18090). Then: (2R,3S)-3-Isopropylmalate <=> 2-Isopropylmaleate + H2O (R04001, EC 4.2.1.33). Catalysed by 3-isopropylmalate/(R)-2-methylmalate dehydratase large subunit: leuC; 3-isopropylmalate/(R)-2-methylmalate dehydratase small subunit: leuD.
Step 3: (2R,3S)-3-Isopropylmalate => 4-Methyl-2-oxopentanoate. (2R,3S)-3-Isopropylmalate + NAD+ <=> (2S)-2-Isopropyl-3-oxosuccinate + NADH + H+ (R04426, EC 1.1.1.85). Catalysed by 3-isopropylmalate dehydrogenase: leuB (K0H81_18100). Then: 4-Methyl-2-oxopentanoate + CO2 <=> (2S)-2-Isopropyl-3-oxosuccinate (R01652). Non-enzymatic.

## Reaction sequence 12
Step 1: D-Glucose 1-phosphate <=> dTDP-glucose. dTTP + D-Glucose 1-phosphate <=> Diphosphate + dTDP-glucose (R02328, EC 2.7.7.24). Catalysed by glucose-1-phosphate thymidylyltransferase: rfbA (K0H81_12945), rfbA (K0H81_13045).
Step 2: dTDP-glucose <=> dTDP-4-oxo-6-deoxy-D-glucose. dTDP-glucose <=> dTDP-4-oxo-6-deoxy-D-glucose + H2O (R06513, EC 4.2.1.46). Catalysed by dTDP-glucose 4,6-dehydratase: rfbB (K0H81_13050), rfbB (K0H81_19460).
Step 3: dTDP-4-oxo-6-deoxy-D-glucose <=> dTDP-4-dehydro-beta-L-rhamnose (R06514, EC 5.1.3.13). Catalysed by dTDP-4-dehydrorhamnose 3,5-epimerase: rfbC (K0H81_13035), rfbC (K0H81_19455).
Step 4: dTDP-4-dehydro-beta-L-rhamnose <=> dTDP-L-rhamnose. dTDP-L-rhamnose + NADP+ <=> dTDP-4-dehydro-beta-L-rhamnose + NADPH + H+ (R02777, EC 1.1.1.133). Catalysed by dTDP-4-dehydrorhamnose reductase: rfbD (K0H81_13040), K0H81_17405, rfbD (K0H81_19465).

## Reaction sequence 13
Step 1: Chorismate <=> Prephenate (R01715, EC 5.4.99.5). Catalysed by chorismate mutase / prephenate dehydratase: K0H81_14755; chorismate mutase / prephenate dehydrogenase: tyrA (K0H81_14775).
Step 2: Prephenate <=> Phenylpyruvate. Prephenate <=> Phenylpyruvate + H2O + CO2 (R01373, EC 4.2.1.51). Catalysed by chorismate mutase / prephenate dehydratase: K0H81_14755.
Step 3: Phenylpyruvate <=> L-Phenylalanine. L-Phenylalanine + 2-Oxoglutarate <=> Phenylpyruvate + L-Glutamate (R00694, EC 2.6.1.1, 2.6.1.57, 2.6.1.9). Catalysed by aspartate aminotransferase: K0H81_09975; histidinol-phosphate aminotransferase: hisC; aromatic-amino-acid transaminase: K0H81_09735.

## Reaction sequence 14
Step 1: L-Serine <=> O-Acetyl-L-serine. L-Serine + Acetyl-CoA <=> O-Acetyl-L-serine + CoA (R00586, EC 2.3.1.30). Catalysed by serine O-acetyltransferase: cysE (K0H81_08090).
Step 2: O-Acetyl-L-serine + Hydrogen sulfide <=> L-Cysteine. O-Acetyl-L-serine + Hydrogen sulfide <=> L-Cysteine + Acetate (R00897, EC 2.5.1.47). Catalysed by cysteine synthase: cysK (K0H81_07730), K0H81_09390.

## Reaction sequence 15
Step 1: D-Glyceraldehyde 3-phosphate + Pyruvate <=> 1-Deoxy-D-xylulose 5-phosphate. Pyruvate + D-Glyceraldehyde 3-phosphate <=> 1-Deoxy-D-xylulose 5-phosphate + CO2 (R05636, EC 2.2.1.7). Catalysed by 1-deoxy-D-xylulose-5-phosphate synthase: dxs (K0H81_05830).
Step 2: 1-Deoxy-D-xylulose 5-phosphate <=> 2-C-Methyl-D-erythritol 4-phosphate. 2-C-Methyl-D-erythritol 4-phosphate + NADP+ <=> 1-Deoxy-D-xylulose 5-phosphate + NADPH + H+ (R05688, EC 1.1.1.267). Catalysed by 1-deoxy-D-xylulose-5-phosphate reductoisomerase: ispC (K0H81_06480).

Name of this pathway: Biosynthesis of secondary metabolites - Shewanella halotolerans
KEGG pathway shao01110
Class: Pathway map
